Reactions with no subsystem in Bacillus licheniformis ATCC 14580
Subsystem of AGORA2 Bacillus licheniformis ATCC 14580, a genome-scale metabolic model of Bacillus licheniformis ATCC 14580, version 2.01. It holds 28 reactions and 44 genes.

- ADP [cytosol] + 4 H+ [extracellular space] + phosphate [cytosol] => ATP [cytosol] + H2O [cytosol] + 3 H+ [cytosol]. ATP synthase (four protons for one ATP) (EC 3.6.3.14), encoded by 279010.5.peg.4010 and 279010.5.peg.4011 and 279010.5.peg.4012 and 279010.5.peg.4013 and 279010.5.peg.4014 and 279010.5.peg.4015 and 279010.5.peg.4016 and 279010.5.peg.4070. MetaNetX MNXR81785.
- 2 H+ [cytosol] + 0.5 O2 [cytosol] + Ubiquinol-8 [cytosol] => H2O [cytosol] + 2 H+ [extracellular space] + Ubiquinone-8 [cytosol]. cytochrome oxidase bd (ubiquinol-8: 2 protons) (EC 1.10.3.14), encoded by 279010.5.peg.239 and 279010.5.peg.240 and 279010.5.peg.241. MetaNetX MNXR55178.
- 4 H+ [cytosol] + Menaquinol 7 [cytosol] + 0.5 O2 [cytosol] => H2O [cytosol] + 4 H+ [extracellular space] + Menaquinone 7 [cytosol]. menaquinol oxidase (7:2 protons) (EC 1.10.3.12), encoded by g.649.peg.3673 and g.649.peg.3217 and g.649.peg.3430 and g.649.peg.3538. MetaNetX MNXR94323.
- 2 Ferricytochrome c [cytosol] + H+ [cytosol] + Menaquinol 7 [cytosol] <=> 2 Ferrocytochrome C [cytosol] + 3 H+ [extracellular space] + Menaquinone 7 [cytosol]. Cytochrome-c reductase (menaquinol 7: 3 protons) (EC 1.10.2.2), encoded by g.649.peg.1746 and g.649.peg.1114 and g.649.peg.1353. MetaNetX MNXR94321.
- 2 Ferrocytochrome C + 2 H+ + 0.5 O2 => 2 Ferricytochrome c + H2O in the cytosol. cytochrome-c oxidase (2 protons) (EC 1.9.3.1), encoded by g.649.peg.140 or g.649.peg.142 or g.649.peg.764 or g.649.peg.254. MetaNetX MNXR68605.
- 2 Ferrocytochrome C [cytosol] + 6 H+ [cytosol] + 0.5 O2 [cytosol] => 2 Ferricytochrome c [cytosol] + H2O [cytosol] + 4 H+ [extracellular space]. cytochrome-c oxidase (H+/e- = 2) (EC 1.9.3.1), encoded by g.649.peg.140 and g.649.peg.764 and g.649.peg.142 and g.649.peg.254. MetaNetX MNXR80471.
- Reduced FMN + Isethionic acid + O2 => FMN + glycolaldehyde + H2O + H+ + Sulfite in the cytosol. FMNH2-dependent monooxygenase (EC 1.14.14.5), encoded by g.649.peg.4042. MetaNetX MNXR82815.
- Reduced FMN + methanesulfonate + O2 => formaldehyde + FMN + H2O + H+ + Sulfite in the cytosol. FMNH2-dependent monooxygenase (methanesulfonate) (EC 1.14.14.34, 1.14.14.5, 1.14.14.), encoded by g.649.peg.4042. MetaNetX MNXR82816.
- ethanesulfonate + Reduced FMN + O2 => Acetaldehyde + FMN + H2O + H+ + Sulfite in the cytosol. FMNH2-dependent monooxygenase (ethanesulfonate), encoded by g.649.peg.4042. MetaNetX MNXR82817.
- butanesulfonate + Reduced FMN + O2 => Butanal + FMN + H2O + H+ + Sulfite in the cytosol. FMNH2-dependent monooxygenase (butanesulfonate) (EC 1.14.14.5), encoded by g.649.peg.4042. MetaNetX MNXR82818.
- Reduced FMN + hexanesulfonate + O2 => FMN + H2O + H+ + hexanal + Sulfite in the cytosol. FMN-dependent monooxygenase (hexanesulfonate), encoded by g.649.peg.4042. MetaNetX MNXR94327.
- Reduced FMN + O2 + sulfoacetate => FMN + glyoxylate + H2O + H+ + Sulfite in the cytosol. FMNH2-dependent monooxygenase (sulfoacetate), encoded by g.649.peg.4042. MetaNetX MNXR82820.
- 2 Fe2+ + H+ + NAD+ <=> 2 Fe3+ + NADH in the cytosol. Fe2 NAD oxidoreductase, encoded by g.649.peg.2524 or g.649.peg.2821. MetaNetX MNXR7459.
- 0.0079397 10-Formyltetrahydrofolate + 0.0079397 2-Demethylmenaquinone 8 + 0.0079397 5-Methyltetrahydrofolate + 0.0079397 acyl carrier protein + 0.0018061 Peptidoglycan polymer (n subunits) + 0.0079397 Adenosylcobalamin + 0.0018061 Anteisoheptadecanoyllipoteichoic acid (n=24), linked, unsubstituted + 0.0018061 Anteisoheptadecanoyllipoteichoic acid (n=24), linked, N-acetyl-D-glucosamine + 0.0018061 Anteisoheptadecanoyllipoteichoic acid (n=24), linked, D-alanine substituted + 0.0018061 Anteisoheptadecanoyllipoteichoic acid (n=24), linked, glucose substituted + 0.26756 L-alanine + 0.0079397 S-Adenosyl-L-methionine + 0.1934 L-arginine + 0.14833 L-asparagine + 0.14833 L-aspartate + 41.2914 ATP + 0.0079397 calcium(2+) + 0.0079397 Chloride + 0.0085871 cardiolipin (tetraoctadecanoyl, n-C18:0) + 0.0085871 cardiolipin (14-methyl-hexadecanoyl, anteiso-C17) + 0.0085871 cardiolipin (15-methyl-hexadecanoyl, iso-C17) + 0.0079397 CoA + 0.0079397 Co2+ + 0.026124 CTP + 0.0079397 Cu2+ + 0.056954 L-cysteine + 0.01446 dATP + 0.012414 dCTP + 0.012414 dGTP + DNA replication + 0.01446 dTTP + 0.0079397 FAD + 0.0079397 Fe2+ + 0.0079397 Fe3+ + 0.26101 L-glutamine + 0.26101 L-glutamate + 0.40933 Glycine + 0.0018061 glycerol teichoic acid (n=45), linked, unsubstituted + 0.0018061 glycerol teichoic acid (n=45), linked, D-ala substituted + 0.0018061 glycerol teichoic acid (n=45), linked, glucose substituted + 0.0079397 Reduced glutathione + 0.042403 GTP + 41.257 H+ + 0.081948 L-histidine + 0.0018061 Isoheptadecanoyllipoteichoic acid (n=24), linked, unsubstituted + 0.0018061 Isoheptadecanoyllipoteichoic acid (n=24), linked, N-acetyl-D-glucosamine + 0.0018061 Isoheptadecanoyllipoteichoic acid (n=24), linked, D-alanine substituted + 0.0018061 Isoheptadecanoyllipoteichoic acid (n=24), linked, glucose substituted + 0.27043 L-isoleucine + 0.0079397 potassium + 0.34746 L-leucine + 0.3237 L-lysine + 0.1135 L-methionine + 0.0079397 magnesium + 0.0079397 Mn2+ + 0.0079397 Menaquinone 8 + 0.0079397 NAD+ + 0.0079397 NADP+ + 0.0085871 phosphatidylethanolamine (dioctadecanoyl, n-C18:0) + 0.0085871 Phosphatidylethanolamine (14-methyl-hexadecanoyl, anteiso-C17) + 0.0085871 Phosphatidylethanolamine (15-methyl-hexadecanoyl, iso-C17) + 0.0085871 Phosphatidylglycerol (dioctadecanoyl, n-C18:0) + 0.0085871 Phosphatidylglycerol (14-methyl-hexadecanoyl, anteiso-C17) + 0.0085871 Phosphatidylglycerol (15-methyl-hexadecanoyl, iso-C17) + 0.17619 L-phenylalanine + 0.0079397 Protoheme + 0.16103 L-proline + Protein biosynthesis + 0.0079397 Putrescine + 0.0079397 Pyridoxal 5-phosphate + 0.0079397 Ubiquinone-8 + 0.0079397 Riboflavin + RNA transcription + 0.21675 L-serine + 0.0079397 Siroheme + 0.0079397 sulfate + 0.0079397 Spermidine + 0.0018061 Stearoyllipoteichoic acid (n=24), linked, unsubstituted + 0.0018061 Stearoyllipoteichoic acid (n=24), linked, N-acetyl-D-glucosamine + 0.0018061 Stearoyllipoteichoic acid (n=24), linked, D-alanine substituted + 0.0018061 Stearoyllipoteichoic acid (n=24), linked, glucose substituted + 0.0018061 minor teichoic acid (acetylgalactosamine glucose phosphate, n=30) + 0.001806 teichuronic acid (GlcA + GalNac, 45 repeating unit) + 0.0079397 5,6,7,8-Tetrahydrofolate + 0.0079397 Thiamine diphosphate + 0.18684 L-threonine + 0.054496 L-tryptophan + 0.11104 L-tyrosine + 0.0018061 Undecaprenyl diphosphate + 0.001806 UDP-D-glucuronate + 0.028225 UTP + 0.30772 L-valine + 0.0079397 Zinc => 0.0072242 Peptidoglycan polymer (n-1 subunits) + 41.257 ADP + 0.0079397 apoprotein + Produced biomass + 0.0079397 Cobinamide + 0.0079397 5,6-Dimethylbenzimidazole + 45.354 H2O + 41.2491 phosphate + 0.1849 Diphosphate in the cytosol. biomass188, no gene assigned.
- H+ + NADH + Riboflavin => NAD+ + Reduced riboflavin in the cytosol. flavin reductase (NAD) (EC 1.5.1.36, 1.5.1.41), encoded by g.649.peg.1937. MetaNetX MNXR82867.
- Hydrogen [cytosol] + 2 H+ [cytosol] + Ubiquinone-8 [cytosol] => 2 H+ [extracellular space] + Ubiquinol-8 [cytosol]. hydrogenase (ubiquinone-8: 2 protons) (EC 1.12.99.6), encoded by unknown genes and (g.649.peg.2273 or g.649.peg.3332) and unknown gene. MetaNetX MNXR69266.
- H+ + NADH + Ubiquinone-8 => NAD+ + Ubiquinol-8 in the cytosol. NADH dehydrogenase (ubiquinone-8 ) (EC 1.6.5.3), encoded by (g.649.peg.1249 or g.649.peg.2839 or g.649.peg.2794) or g.649.peg.4292. MetaNetX MNXR83430.
- 4.5 H+ [cytosol] + NADH [cytosol] + Ubiquinone-8 [cytosol] => 3.5 H+ [extracellular space] + NAD+ [cytosol] + Ubiquinol-8 [cytosol]. NADH dehydrogenase (ubiquinone-8 & 3.5 protons) (EC 1.6.5.3), encoded by g.649.peg.1981. MetaNetX MNXR83431.
- 2-Demethylmenaquinone 8 [cytosol] + 3.8 H+ [cytosol] + NADH [cytosol] => 2-Demethylmenaquinol 8 [cytosol] + 2.8 H+ [extracellular space] + NAD+ [cytosol]. NADH dehydrogenase (demethylmenaquinone-8 & 2.8 protons) (EC 1.6.5.3), encoded by g.649.peg.1981. MetaNetX MNXR69517.
- 2-Demethylmenaquinone 8 + H+ + NADH => 2-Demethylmenaquinol 8 + NAD+ in the cytosol. NADH dehydrogenase (demethylmenaquinone-8 & 0 protons) (EC 1.6.5.3), encoded by (g.649.peg.2794 or g.649.peg.2839 or g.649.peg.1249) or g.649.peg.4292. MetaNetX MNXR26765.
- 2 H+ [cytosol] + Nitrate [cytosol] + Ubiquinol-8 [cytosol] => H2O [cytosol] + 2 H+ [extracellular space] + Nitrite [cytosol] + Ubiquinone-8 [cytosol]. Nitrate reductase (Ubiquinol-8) (EC 1.7.99.4), encoded by 279010.5.peg.2770 and 279010.5.peg.2771 and 279010.5.peg.2772 and 279010.5.peg.2773. MetaNetX MNXR55771.
- 5 H+ + 3 NADH + Nitrite => 2 H2O + 3 NAD+ + Ammonium in the cytosol. nitrite Reductase (NADH) (EC 1.7.1.15), encoded by 279010.5.peg.2470 or (279010.5.peg.571 and 279010.5.peg.572). MetaNetX MNXR83471.
- 5 H+ + 3 NADPH + Nitrite => 2 H2O + 3 NADP+ + Ammonium in the cytosol. Nitrite reductase (NADP) (EC 1.7.1.4), encoded by 279010.5.peg.2470 or (279010.5.peg.571 and 279010.5.peg.572). MetaNetX MNXR83472.
- 4 H+ [cytosol] + Menaquinol 8 [cytosol] + 0.5 O2 [cytosol] => H2O [cytosol] + 4 H+ [extracellular space] + Menaquinone 8 [cytosol]. Cytochrome oxidase, proton pump (Menaquinol) (EC 1.10.3.12), encoded by 279010.5.peg.3158 and 279010.5.peg.3159 and 279010.5.peg.3160 and 279010.5.peg.3161.
- H+ + Menaquinone 8 + NADH => Menaquinol 8 + NAD+ in the cytosol. NADH dehydrogenase (menaquinone-8 & 0 protons) (EC 1.6.5.3), encoded by (g.649.peg.2839 or g.649.peg.2794 or g.649.peg.1249) or g.649.peg.4292. MetaNetX MNXR83428.
- 2 H+ [cytosol] + Menaquinol 8 [cytosol] + 0.5 O2 [cytosol] => H2O [cytosol] + 2 H+ [extracellular space] + Menaquinone 8 [cytosol]. cytochrome oxidase bd (menaquinol-8: 2 protons) (EC 1.10.3.12), encoded by 279010.5.peg.239 and 279010.5.peg.240 and 279010.5.peg.241. MetaNetX MNXR68616.
- 3 H+ [cytosol] + Menaquinone 8 [cytosol] + NADH [cytosol] => 2 H+ [extracellular space] + Menaquinol 8 [cytosol] + NAD+ [cytosol]. NADH dehydrogenase (menaquinone-8 & 2 protons) (EC 1.6.5.3), encoded by g.649.peg.1981. MetaNetX MNXR69516.
- 2 H+ [cytosol] + Menaquinol 8 [cytosol] + Nitrate [cytosol] => H2O [cytosol] + 2 H+ [extracellular space] + Menaquinone 8 [cytosol] + Nitrite [cytosol]. Nitrate reductase (Menaquinol-8) (EC 1.7.99.4), encoded by 279010.5.peg.2770 and 279010.5.peg.2771 and 279010.5.peg.2772 and 279010.5.peg.2773. MetaNetX MNXR69545.

Genes: 279010.5.peg.4010, 279010.5.peg.4011, 279010.5.peg.4012, 279010.5.peg.4013, 279010.5.peg.4014, 279010.5.peg.4015, 279010.5.peg.4016, 279010.5.peg.4070, g.649.peg.140, g.649.peg.142, g.649.peg.764, g.649.peg.254, g.649.peg.1746, g.649.peg.1114, g.649.peg.1353, 279010.5.peg.3158, 279010.5.peg.3159, 279010.5.peg.3160, 279010.5.peg.3161, 279010.5.peg.239, 279010.5.peg.240, 279010.5.peg.241, g.649.peg.3673, g.649.peg.3217, g.649.peg.3430, g.649.peg.3538, g.649.peg.4042, g.649.peg.2524, g.649.peg.2821, g.649.peg.1937, g.649.peg.2273, g.649.peg.3332, g.649.peg.2839, g.649.peg.2794, g.649.peg.1249, g.649.peg.4292, g.649.peg.1981, 279010.5.peg.2770, 279010.5.peg.2771, 279010.5.peg.2772, 279010.5.peg.2773, 279010.5.peg.2470, 279010.5.peg.571, 279010.5.peg.572